One subsystem of 1796616.0 (lanl/friendlyNets), a genome-scale metabolic model of Blautia pseudococcoides: 3 reactions.
The model file names no subsystems; reactions are grouped by the subsystem or pathway that their identifiers have in BiGG, VMH, KEGG or MetaCyc, so a group may be only a fragment of its pathway.

reaction | equation | compartment | EC | gene rule | PMID
RXN-9277 | NADPH + O2 + H+ + 3-Octaprenyl-4-hydroxybenzoate => 3,4-dihydroxy-5-all-trans-octaprenylbenzoate + H2O + NADP | cytosol | 1.14.13.- | - | -
3-octaprenyl-4,5-dihydroxybenzoate methyltransferase | S-Adenosyl-L-methionine + 3,4-dihydroxy-5-all-trans-octaprenylbenzoate => S-Adenosyl-homocysteine + H+ + 3-(3,7,11,15,19,23-octamethyltetracosa-2,6,10,14,18,22-hexaenyl) -4-hydroxy-5-methoxy-benzoic acid | cytosol | 2.1.1.114 | - | -
RXN-9283 | 3-(3,7,11,15,19,23-octamethyltetracosa-2,6,10,14,18,22-hexaenyl) -4-hydroxy-5-methoxy-benzoic acid + H+ => CO2 + 2-Octaprenyl-6-methoxyphenol | cytosol | 4.1.1.- | - | -

Subsystem: ubiquinol-8 biosynthesis (eukaryotic)